# Triacylglycerol Degradation TG(18:1(9Z)/18:1(11Z)/18:1(11Z)) (SMP0012795, PW013658)

Organism: Arabidopsis thaliana
Category: Metabolic

## Reactions and transport
1. TG(18:1(9Z)/18:1(11Z)/18:1(11Z)) + Water => DG(18:1(9Z)/18:1(11Z)/0:0) + Hydrogen Ion + cis-Vaccenic acid; catalysed by triacylglycerol lipase (SDP1); EC 3.1.1.3
2. Water + DG(18:1(9Z)/18:1(11Z)/0:0) => Oleic acid + Hydrogen Ion + MG(0:0/18:1(11Z)/0:0); catalysed by diglyceride lipase (?); EC 3.1.1.34/3.1.1.79
3. MG(0:0/18:1(11Z)/0:0) => MG(18:1(11Z)/0:0/0:0); spontaneous
4. Water + MG(18:1(11Z)/0:0/0:0) => Glycerol + Hydrogen Ion + cis-Vaccenic acid; catalysed by acylhydrolase (DSEL); EC 3.1.1.23
5. Glycerol + Adenosine triphosphate <=> Adenosine diphosphate + Hydrogen Ion + Glycerol 3-phosphate; catalysed by glycerol kinase (NHO1); EC 2.7.1.30
6. Transport: Glycerol 3-phosphate [Cytosol] => Glycerol 3-phosphate [Mitochondrial Inner Membrane]; transporter: glycerol 3-phosphate transporter (?)
7. Glycerol 3-phosphate + an electron-transfer quinone => Glycerone phosphate + electron-transfer quinol; catalysed by glycerol-3-phosphate dehydrogenase (SDP6); EC 1.1.5.3

## Linked pathways
diacylglycerol and triacylglycerol biosynthesis via TG(18:1(9Z)/18:1(11Z)/18:1(11Z))

## Proteins
glycerol kinase (NHO1, Q9M8L4); acylhydrolase (DSEL, O49523); glycerol 3-phosphate transporter (?, Z0Z000); glycerol-3-phosphate dehydrogenase (SDP6, Q9SS48); diglyceride lipase (?, Z0Z000); triacylglycerol lipase (SDP1, Q9LZA6)

## Metabolites
Adenosine diphosphate; Adenosine triphosphate; DG(18:1(9Z)/18:1(11Z)/0:0); Glycerol; Glycerol 3-phosphate; Glycerone phosphate; Hydrogen Ion; MG(0:0/18:1(11Z)/0:0); MG(18:1(11Z)/0:0/0:0); Oleic acid; TG(18:1(9Z)/18:1(11Z)/18:1(11Z)); Water; an electron-transfer quinone; cis-Vaccenic acid; electron-transfer quinol

## Description
In higher plants, the primary seed storage reserve is triacylglycerol rather than carbohydrates. Thus, triacylglycerol degradation is an important pathway from which plants obtain energy for growth. First, triacylglycerol lipase, an enzyme localized to the oil body (storage vacuole) membrane, catalyzes the conversion of a triglyceride into a 1,2-diglyceride. Second, the predicted enzyme diglyceride lipase (coloured orange in the image) is theorized to catalyze the conversion of a 1,2-diglyceride iinto a 2-acylglycerol. Third, a 2-acylglycerol is spontaneously converted into a 1-monoglyceride. Fourth, acylhydrolase catalyzes the conversion of a 1-monoglyceride into glycerol. Fifth, glycerol kinase catalyzes the conversion of glycerol into glycerol 3-phosphate. Sixth, glycerol-3-phosphate dehydrogenase (coloured dark green in the image), localized to the mitochondrial inner membrane, catalyzes the conversion of glycerol 3-phosphate into glycerone phosphate.

## References
PMID 22303259, PMID 21477884, PMID 14756771, PMID 12586344